Organism: Homo sapiens
Category: Metabolic

Reactions:
1. NADH + Dihydroxyacetone phosphate + Hydrogen Ion => NAD + Glycerol 3-phosphate; enzyme: Glycerol-3-phosphate dehydrogenase [NAD(+)], cytoplasmic (GPD1)
2. gamma-Linolenoyl-CoA + Glycerol 3-phosphate => Coenzyme A + LPA(18:3(6Z,9Z,12Z)/0:0); enzyme: Glycerol-3-phosphate acyltransferase 1, mitochondrial (GPAM)
3. LPA(18:3(6Z,9Z,12Z)/0:0) + Eicosadienoyl-CoA => Coenzyme A + PA(18:3(6Z,9Z,12Z)/20:2(11Z,14Z)); enzyme: 1-acyl-sn-glycerol-3-phosphate acyltransferase alpha (AGPAT1)
4. PA(18:3(6Z,9Z,12Z)/20:2(11Z,14Z)) + Water => DG(18:3(6Z,9Z,12Z)/20:2(11Z,14Z)/0:0) + Phosphate; enzyme: Phosphatidate phosphatase LPIN1 (LPIN1)
5. DG(18:3(6Z,9Z,12Z)/20:2(11Z,14Z)/0:0) + gamma-Linolenoyl-CoA => Coenzyme A + TG(18:3(6Z,9Z,12Z)/20:2(11Z,14Z)/18:3(6Z,9Z,12Z)); enzyme: Diacylglycerol O-acyltransferase 1 (DGAT1)

Linked pathways:
Glycolysis via Dihydroxyacetone phosphate

Proteins:
Glycerol-3-phosphate acyltransferase 1, mitochondrial (GPAM, Q9HCL2); Glycerol-3-phosphate dehydrogenase [NAD(+)], cytoplasmic (GPD1, P21695); 1-acyl-sn-glycerol-3-phosphate acyltransferase alpha (AGPAT1, Q99943); Diacylglycerol O-acyltransferase 1 (DGAT1, O75907); Phosphatidate phosphatase LPIN1 (LPIN1, Q14693)

Metabolites:
Coenzyme A; DG(18:3(6Z,9Z,12Z)/20:2(11Z,14Z)/0:0); Dihydroxyacetone phosphate; Eicosadienoyl-CoA; Glycerol 3-phosphate; Hydrogen Ion; LPA(18:3(6Z,9Z,12Z)/0:0); NAD; NADH; PA(18:3(6Z,9Z,12Z)/20:2(11Z,14Z)); Phosphate; TG(18:3(6Z,9Z,12Z)/20:2(11Z,14Z)/18:3(6Z,9Z,12Z)); Water; gamma-Linolenoyl-CoA

Description:
A triglyceride (TG, triacylglycerol, TAG, or triacylglyceride) is an ester derived from glycerol and three fatty acids. Triglycerides are the main constituents of body fat in humans and other animals, as well as vegetable fat. They are also present in the blood to enable the bidirectional transference of adipose fat and blood glucose from the liver, and are a major component of human skin oils. (Wikipedia) De novo biosynthesis of triglycerides is also known as the phosphatidic acid pathway, and it is mainly associated with the liver and adipose tissue. All membrane-localized enzymes are coloured dark green in the image. First, dihydroxyacetone phosphate (or glycerone phosphate) from glycolysis is used by the cytosolic enzyme glycerol-3-phosphate dehydrogenase [NAD(+)] to synthesize sn-glycerol 3-phosphate. Second, the mitochondrial outer membrane enzyme glycerol-3-phosphate acyltransferase esterifies an acyl-group to the sn-1 position of sn-glycerol 3-phosphate to form 1-acyl-sn-glycerol 3-phosphate (lysophosphatidic acid or LPA). The next three steps are localized to the endoplasmic reticulum membrane. The enzyme 1-acyl-sn-glycerol-3-phosphate acyltransferase converts LPA into phosphatidic acid (1,2-diacyl-sn-glycerol 3-phosphate) by esterifying an acyl-group to the sn-2 position of the glycerol backbone. Next, magnesium-dependent phosphatidate phosphatase catalyzes the conversion of phosphatidic acid into diacylglycerol. Last, the enzyme diacylglycerol O-acyltransferase synthesizes triacylglycerol from diacylglycerol and a fatty acyl-CoA.

References:
PMID 18238778, PMID 21873652, PMID 16214399, PMID 8944226, PMID 24549054, PMID 7772607, PMID 14702039, PMID 17974005

Pathway: De Novo Triacylglycerol Biosynthesis TG(18:3(6Z,9Z,12Z)/20:2(11Z,14Z)/18:3(6Z,9Z,12Z)) (SMP0033327, PW034229)